One subsystem of Leptolyngbya_sp.O-77 (paromita98/RECONSTRUCTION-OF-GENOME-SCALE-METABOLIC-MODEL), a genome-scale metabolic model of an organism or community that the file does not name: 3 reactions and 1 gene.

- 2-Oxoglutarate + L-Leucine <-> L-Glutamate + 4MOP in the cytosol. L-Leucine:2-oxoglutarate aminotransferase (EC 2.6.1.42), encoded by NZ_AP017367_1_1129919_1129038.
- 2-Oxoglutarate + L-Valine <-> L-Glutamate + 3-Methyl-2-oxobutanoate in the cytosol. L-Valine:2-oxoglutarate aminotransferase (EC 2.6.1.42), encoded by NZ_AP017367_1_1129919_1129038.
- 2-Oxoglutarate + L-Isoleucine <-> L-Glutamate + 3MOP in the cytosol. L-Isoleucine:2-oxoglutarate aminotransferase (EC 2.6.1.42), encoded by NZ_AP017367_1_1129919_1129038.

Subsystem: L-leucine degradation IV (Stickland reaction)